Cofactor and Prosthetic Group Biosynthesis in Escherichia coli str. K-12 substr. MG1655 (part 2 of 2)
Subsystem of model (coltonlloyd/OptAux), a genome-scale metabolic model of Escherichia coli str. K-12 substr. MG1655. It holds 219 reactions and 179 genes.

105. Uroporphyrinogen decarboxylase (uroporphyrinogen III) (UPPDC1), EC 4.1.1.37
   4 H+ + Uroporphyrinogen III → 4 CO2 + Coproporphyrinogen III  (cytosol)
   Genes: hemE [b3997]

106. Coproporphyrinogen oxidase (O2 required) (CPPPGO), EC 1.3.3.3
   O2 + Coproporphyrinogen III + 2 H+ → 2 H2O + Protoporphyrinogen IX + 2 CO2  (cytosol)
   Genes: hemF [b2436]

107. Protoporphyrinogen oxidase (aerobic) (PPPGO), EC 1.3.3.4
   Protoporphyrinogen IX + 1.5 O2 → Protoporphyrin + 3 H2O  (cytosol)
   Genes: hemG [b3850]

108. Protoporphyrinogen oxidase (anaerobic) (PPPGO3), EC 1.3.3.4
   3 Fumarate + Protoporphyrinogen IX → Protoporphyrin + 3 Succinate  (cytosol)
   Genes: hemG [b3850]

109. Oxygen Independent coproporphyrinogen-III oxidase (CPPPGO2), EC 1.3.98.3, 1.3.99.22
   Coproporphyrinogen III + 2 S-Adenosyl-L-methionine → Protoporphyrinogen IX + 2 5'-Deoxyadenosine + 2 L-Methionine + 2 CO2  (cytosol)
   Genes: hemN [b3867]

110. O-Phospho-4-hydroxy-L-threonine:2-oxoglutarate aminotransferase (OHPBAT), EC 2.6.1.52
   2-Oxo-3-hydroxy-4-phosphobutanoate + L-Glutamate ⇌ 2-Oxoglutarate + O-Phospho-4-hydroxy-L-threonine  (cytosol)
   Genes: serC [b0907]

111. 2-succinyl-5-enolpyruvyl-6-hydroxy-3-cyclohexene-1-carboxylate synthase (SEPHCHCS), EC 2.2.1.9
   2-Oxoglutarate + Isochorismate + H+ → CO2 + 2-succinyl-5-enolpyruvyl-6-hydroxy-3-cyclohexene-1-carboxylate  (cytosol)
   Genes: menD [b2264]

112. 2-succinyl-6-hydroxy-2,4-cyclohexadiene 1-carboxylate synthase (SHCHCS3), EC 4.2.99.20
   2-succinyl-5-enolpyruvyl-6-hydroxy-3-cyclohexene-1-carboxylate → Pyruvate + 2-Succinyl-6-hydroxy-2,4-cyclohexadiene-1-carboxylate  (cytosol)
   Genes: menH [b2263]

113. O-succinylbenzoate-CoA synthase (SUCBZS), EC 4.2.1.113
   2-Succinyl-6-hydroxy-2,4-cyclohexadiene-1-carboxylate → H2O + O-Succinylbenzoate  (cytosol)
   Genes: menC [b2261]

114. O-succinylbenzoate-CoA ligase (SUCBZL), EC 6.2.1.26
   O-Succinylbenzoate + ATP + CoA → Diphosphate + AMP + O-Succinylbenzoyl-CoA  (cytosol)
   Genes: menE [b2260]

115. 1,4-dihydroxy-2-napthoyl-CoA synthase (DHNCOAS)
   O-Succinylbenzoyl-CoA + H+ → H2O + 1,4-dihydroxy-2-napthoyl-CoA  (cytosol)
   Genes: menB [b2262]

116. 1,4-dihydroxy-2-napthoyl-CoA thioesterase (DHNCOAT)
   H2O + 1,4-dihydroxy-2-napthoyl-CoA → 1,4-Dihydroxy-2-naphthoate + CoA + H+  (cytosol)
   Genes: ybgC [b0736]

117. 4-Hydroxy-L-threonine synthase (4HTHRS), EC 4.2.3, 4.2.3.1
   H2O + O-Phospho-4-hydroxy-L-threonine → Phosphate + 4-Hydroxy-L-threonine  (cytosol)
   Genes: thrC [b0004]

118. 4-amino-2-methyl-5-phosphomethylpyrimidine synthetase (AMPMS2)
   H2O + NAD+ + 5-amino-1-(5-phospho-D-ribosyl)imidazole → 2 Formate + 4-Amino-2-methyl-5-phosphomethylpyrimidine + 3 H+ + NADH  (cytosol)
   Genes: thiC [b3994]

119. Phosphomethylpyrimidine kinase (PMPK), EC 2.7.4.7
   4-Amino-2-methyl-5-phosphomethylpyrimidine + ATP → 2-Methyl-4-amino-5-hydroxymethylpyrimidine diphosphate + ADP  (cytosol)
   Genes: thiD [b2103]

120. 2-Methyl-4-amino-5-hydroxymethylpyrimidine diphosphatase (2MAHMP)
   H2O + 2-Methyl-4-amino-5-hydroxymethylpyrimidine diphosphate → 4-Amino-2-methyl-5-phosphomethylpyrimidine + Phosphate + H+  (cytosol)
   Genes: cof [b0446] or nudJ [b1134]

121. Aspartate 1-decarboxylase (ASP1DC), EC 4.1.1.11, 4.1.1.15
   L-Aspartate + H+ → CO2 + Beta-Alanine  (cytosol)
   Genes: panD [b0131]

122. Pantothenate synthase (PANTS), EC 6.3.2.1
   ATP + Beta-Alanine + (R)-Pantoate → Diphosphate + (R)-Pantothenate + H+ + AMP  (cytosol)
   Genes: panC [b0133]

123. Pantothenate kinase (PNTK), EC 2.7.1.33
   (R)-Pantothenate + ATP → D-4'-Phosphopantothenate + H+ + ADP  (cytosol)
   Genes: coaA [b3974]

124. Phosphopantothenate-cysteine ligase (PPNCL2), EC 6.3.2.5
   L-Cysteine + CTP + D-4'-Phosphopantothenate → CMP + Diphosphate + N-((R)-4-Phosphopantothenoyl)-L-cysteine + H+  (cytosol)
   Genes: dfp [b3639]

125. Phosphopantothenoylcysteine decarboxylase (PPCDC), EC 4.1.1.36
   N-((R)-4-Phosphopantothenoyl)-L-cysteine + H+ → Pantetheine 4'-phosphate + CO2  (cytosol)
   Genes: dfp [b3639]

126. Pantetheine-phosphate adenylyltransferase (PTPATi), EC 2.7.7.3
   Pantetheine 4'-phosphate + ATP + H+ → Dephospho-CoA + Diphosphate  (cytosol)
   Genes: coaD [b3634]

127. Dephospho-CoA kinase (DPCOAK), EC 2.7.1.24
   Dephospho-CoA + ATP → CoA + H+ + ADP  (cytosol)
   Genes: coaE [b0103]

128. Triphosphoribosyl-dephospho-CoA synthase (TPRDCOAS), EC 2.4.2.52
   Dephospho-CoA + ATP → 2'-(5''-triphosphoribosyl)-3'-dephospho-CoA + Adenine  (cytosol)
   Genes: citG [b0613]

129. L-aspartate oxidase (ASPO3)
   L-Aspartate + Ubiquinone-8 → Ubiquinol-8 + Iminoaspartate + H+  (cytosol)
   Genes: nadB [b2574]

130. Quinolinate synthase (QULNS), EC 2.5.1.72
   Iminoaspartate + Dihydroxyacetone phosphate → 2 H2O + Quinolinate + Phosphate  (cytosol)
   Genes: nadA [b0750]

131. Nicotinate-nucleotide diphosphorylase (carboxylating) (NNDPR), EC 2.4.2.19
   Quinolinate + 2 H+ + 5-Phospho-alpha-D-ribose 1-diphosphate → Nicotinate D-ribonucleotide + Diphosphate + CO2  (cytosol)
   Genes: nadC [b0109]

132. Nicotinate-nucleotide dimethylbenzimidazole phosphoribosyltransferase (NNDMBRT), EC 2.4.2.21
   Nicotinate D-ribonucleotide + 5,6-Dimethylbenzimidazole → N1-(5-Phospho-alpha-D-ribosyl)-5,6-dimethylbenzimidazole + H+ + Nicotinate  (cytosol)
   Genes: cobT [b1991]

133. Alpha-ribazole 5-phosphate phosphatase (RZ5PP), EC 3.1.3.73
   N1-(5-Phospho-alpha-D-ribosyl)-5,6-dimethylbenzimidazole + H2O → Phosphate + N1-(alpha-D-ribosyl)-5,6-dimethylbenzimidazole  (cytosol)
   Genes: cobC [b0638]

134. Adenosylcobalamin 5'-phosphate synthase (ADOCBLS), EC 2.7.8.26
   N1-(alpha-D-ribosyl)-5,6-dimethylbenzimidazole + Adenosine-GDP-cobinamide → Adenosylcobalamin + GMP + H+  (cytosol)
   Genes: cobS [b1992]

135. Cob(I)alamin adenosyltransferase (CBLAT), EC 2.5.1.17
   Cob(I)alamin + H+ + ATP ⇌ Inorganic triphosphate + Adenosylcobalamin  (cytosol)
   Genes: btuR [b1270]

136. Cobinamide adenyltransferase (CBIAT), EC 2.5.1.17
   Cobinamide + H+ + ATP ⇌ Inorganic triphosphate + Adenosyl cobinamide  (cytosol)
   Genes: btuR [b1270]

137. Adenosyl cobinamide kinase (ADOCBIK), EC 2.7.1.156
   Adenosyl cobinamide + ATP → Adenosyl cobinamide phosphate + H+ + ADP  (cytosol)
   Genes: cobU [b1993]

138. Adenosyl cobinamide phosphate guanyltransferase (ACBIPGT), EC 2.7.7.62
   Adenosyl cobinamide phosphate + GTP + H+ → Diphosphate + Adenosine-GDP-cobinamide  (cytosol)
   Genes: cobU [b1993]

139. Nicotinic acid mononucleotide pyrophosphorylase (NAMNPP), EC 6.3.4.21
   H2O + ATP + Nicotinate + 5-Phospho-alpha-D-ribose 1-diphosphate → Nicotinate D-ribonucleotide + Diphosphate + ADP + Phosphate  (cytosol)
   Genes: pncB [b0931]

140. L-aspartate oxidase (ASPO4)
   L-Aspartate + Menaquinone 8 → Iminoaspartate + H+ + Menaquinol 8  (cytosol)
   Genes: nadB [b2574]

141. L-aspartate oxidase (ASPO5), EC 1.5.99
   L-Aspartate + Fumarate → Succinate + H+ + Iminoaspartate  (cytosol)
   Genes: nadB [b2574]

142. L-aspartate oxidase (ASPO6), EC 1.4.3.16
   L-Aspartate + O2 → Iminoaspartate + H+ + Hydrogen peroxide  (cytosol)
   Genes: nadB [b2574]

143. Biotin sulfoxide reductase (BSORx)
   D-biotin d-sulfoxide + H+ + NADH → H2O + Biotin + NAD+  (cytosol)
   Genes: bisC [b3551]

144. Biotin sulfoxide reductase (BSORy), EC 1.-.-.-
   NADPH + D-biotin d-sulfoxide + H+ → H2O + Biotin + NADP+  (cytosol)
   Genes: bisC [b3551]

145. Chorismate pyruvate lyase (CHRPL), EC 4.1.3.40
   Chorismate → 4-Hydroxybenzoate + Pyruvate  (cytosol)
   Genes: ubiC [b4039]

146. Cyclic pyranopterin monophosphate synthase (CPMPS), EC 4.1.99.18
   GTP + H2O → Diphosphate + Cyclic pyranopterin monophosphate  (cytosol)
   Genes: moaA [b0781] and moaC [b0783]

147. 3,4-Dihydroxy-2-butanone-4-phosphate synthase (DB4PS), EC 4.1.99.12
   D-Ribulose 5-phosphate → 3,4-dihydroxy-2-butanone 4-phosphate + H+ + Formate  (cytosol)
   Genes: ribB [b3041]

148. Riboflavin synthase (RBFSa), EC 2.5.1.78, 2.5.1.9
   4-(1-D-Ribitylamino)-5-aminouracil + 3,4-dihydroxy-2-butanone 4-phosphate → 2 H2O + Phosphate + 6,7-Dimethyl-8-(1-D-ribityl)lumazine  (cytosol)
   Genes: ribC [b1662]

149. Riboflavin synthase (RBFSb), EC 2.5.1.9
   2 6,7-Dimethyl-8-(1-D-ribityl)lumazine → 4-(1-D-Ribitylamino)-5-aminouracil + Riboflavin  (cytosol)
   Genes: ribE [b0415]

150. Flavin reductase (FLVR), EC 1.5.1.30, 1.5.1.41
   NADPH + H+ + Riboflavin → Reduced riboflavin + NADP+  (cytosol)
   Genes: fre [b3844] or (cysI [b2763] and cysJ [b2764])

151. Flavin reductase (NAD) (FLVRx), EC 1.5.1.36, 1.5.1.41
   NADH + H+ + Riboflavin → Reduced riboflavin + NAD+  (cytosol)
   Genes: fre [b3844]

152. Riboflavin kinase (RBFK), EC 2.7.1.26
   ATP + Riboflavin → FMN + H+ + ADP  (cytosol)
   Genes: ribF [b0025]

153. FMN adenylyltransferase (FMNAT), EC 2.7.7.2
   FMN + H+ + ATP → Diphosphate + FAD  (cytosol)
   Genes: ribF [b0025]

154. FMN reductase (FMNRx), EC 1.5.1.-, 1.5.1.36, 1.5.1.39
   NADH + FMN + H+ → Reduced FMN + NAD+  (cytosol)
   Genes: ssuE [b0937] or fre [b3844]

155. FMN reductase (FMNRx2), EC 1.5.1.-, 1.5.1.38, 1.5.1.39
   NADPH + FMN + H+ → Reduced FMN + NADP+  (cytosol)
   Genes: fre [b3844] or ssuE [b0937] or (cysI [b2763] and cysJ [b2764])

156. 2,3-dihydroxybenzoylserine hydrolase (DHBSH)
   H2O + 2,3-dihydroxybenzoylserine → 2,3-Dihydroxybenzoate + L-Serine  (cytosol)

157. 2,3-dihydro-2,3-dihydroxybenzoate dehydrogenase (DHBD), EC 1.3.1.28
   NAD+ + 2,3-Dihydro-2,3-dihydroxybenzoate ⇌ 2,3-Dihydroxybenzoate + NADH + H+  (cytosol)
   Genes: entA [b0596]

158. 2,3-dihydroxybenzoate adenylate synthase (DHBS), EC 2.7.7.58
   2,3-Dihydroxybenzoate + H+ + ATP → (2,3-Dihydroxybenzoyl)adenylate + Diphosphate  (cytosol)
   Genes: entE [b0594]

159. Enterochelin synthase (ENTCS)
   3 (2,3-Dihydroxybenzoyl)adenylate + 3 L-seryl-AMP → Enterochelin + 9 H+ + 6 AMP  (cytosol)
   Genes: entD [b0583]

160. (L-seryl)adenylate synthase (SERASr)
   L-Serine + H+ + ATP ⇌ Diphosphate + L-seryl-AMP  (cytosol)
   Genes: entF [b0586]

161. 1-Deoxy-D-xylulose kinase (DXYLK), EC 2.7.1
   1-deoxy-D-xylulose + ATP → 1-deoxy-D-xylulose 5-phosphate + H+ + ADP  (cytosol)
   Genes: xylB [b3564]

162. Erythrose 4-phosphate dehydrogenase (E4PD), EC 1.2.1.72
   H2O + D-Erythrose 4-phosphate + NAD+ ⇌ 4-Phospho-D-erythronate + 2 H+ + NADH  (cytosol)
   Genes: epd [b2927] or gapA [b1779]

163. Erythronate 4-phosphate (4per) dehydrogenase (PERD), EC 1.1.1.290
   4-Phospho-D-erythronate + NAD+ ⇌ 2-Oxo-3-hydroxy-4-phosphobutanoate + NADH + H+  (cytosol)
   Genes: pdxB [b2320]

164. FAD reductase (FADRx), EC 1.5.1.36, 1.5.1.37, 1.5.1.45
   NADH + H+ + FAD → FADH2 + NAD+  (cytosol)
   Genes: fre [b3844]

165. FAD reductase (FADRx2), EC 1.5.1.30, 1.5.1.45
   NADPH + H+ + FAD → FADH2 + NADP+  (cytosol)
   Genes: cysI [b2763] and cysJ [b2764]

166. GDP diphosphokinase (GDPDPK), EC 2.7.6.5
   GDP + ATP → Guanosine 3',5'-bis(diphosphate) + H+ + AMP  (cytosol)
   Genes: relA [b2784] or spoT [b3650]

167. Guanosine-3',5'-bis(diphosphate) 3'-diphosphatase (PPGPPDP), EC 3.1.7.2
   H2O + Guanosine 3',5'-bis(diphosphate) → Diphosphate + GDP  (cytosol)
   Genes: spoT [b3650]

168. Glutathione hydralase (periplasmic) (GTHRDHpp), EC 3.4.19, 3.4.19.13
   Reduced glutathione + H2O → L-Glutamate + Cys-Gly  (periplasm)
   Genes: ggt [b3447]

169. GTP cyclohydrolase I (GTPCI), EC 3.5.4.16
   H2O + GTP → H+ + Formate + 2-Amino-4-hydroxy-6-(erythro-1,2,3-trihydroxypropyl)dihydropteridine triphosphate  (cytosol)
   Genes: folE [b2153]

170. 6-carboxy-5,6,7,8-tetrahydropterin synthase (CPH4S), EC 4.1.2.50
   H2O + 2-Amino-4-hydroxy-6-(erythro-1,2,3-trihydroxypropyl)dihydropteridine triphosphate → Acetaldehyde + H+ + Inorganic triphosphate + 6-carboxy-5,6,7,8-tetrahydropterin  (cytosol)
   Genes: queD [b2765]

171. 7-deaza-7-carboxyguanine synthase (CDGS), EC 4.3.99.3
   6-carboxy-5,6,7,8-tetrahydropterin + H+ → 7-deaza-7-carboxyguanine + Ammonium  (cytosol)

172. 7-cyano-7-carbaguanine synthase (CCGS), EC 6.3.4.20
   7-deaza-7-carboxyguanine + ATP + Ammonium → 7-cyano-7-carbaguanine + H2O + H+ + ADP + Phosphate  (cytosol)
   Genes: queC [b0444]

173. 7-cyano-7-deazaguanine reductase (CDGR), EC 1.7.1.13
   7-cyano-7-carbaguanine + 2 NADPH + 3 H+ → 7-aminomethyl-7-deazaguanine + 2 NADP+  (cytosol)
   Genes: queF [b2794]

174. Dihydroneopterin triphosphate 2'-epimerase (DHPTPE), EC 5.1.99.
   2-Amino-4-hydroxy-6-(erythro-1,2,3-trihydroxypropyl)dihydropteridine triphosphate ⇌ Dihydromonapterin-triphosphate  (cytosol)
   Genes: folX [b2303]

175. Dihydroneopterin triphosphate pyrophosphatase (DNTPPA), EC 3.6.1.67
   H2O + 2-Amino-4-hydroxy-6-(erythro-1,2,3-trihydroxypropyl)dihydropteridine triphosphate → Diphosphate + H+ + Dihydroneopterin monophosphate  (cytosol)
   Genes: mutT [b0099] or nudB [b1865]

176. Dihydroneopterin monophosphate dephosphorylase (DNMPPA), EC 3.6.1, 3.6.1.-
   H2O + Dihydroneopterin monophosphate → Dihydroneopterin + Phosphate  (cytosol)

177. Dihydroneopterin aldolase reversible (DHNPA2r), EC 4.1.2.25
   Dihydroneopterin ⇌ 6-hydroxymethyl dihydropterin + Glycolaldehyde  (cytosol)
   Genes: folB [b3058]

178. 6-hydroxymethyl-dihydropterin pyrophosphokinase (HPPK2), EC 2.7.6.3
   6-hydroxymethyl dihydropterin + ATP → 6-hydroxymethyl-dihydropterin pyrophosphate + AMP + H+  (cytosol)
   Genes: folK [b0142]

179. Dihydroneopterin epimerase (DHNPTE)
   Dihydroneopterin ⇌ Dihydromonapterin  (cytosol)
   Genes: folB [b3058]

180. Dihydromonapterin reductase (DHMPTR)
   Dihydromonapterin + NADPH + H+ → Tetrahydromonapterin + NADP+  (cytosol)
   Genes: folM [b1606]

181. GTP cyclohydrolase II (25drapp) (GTPCII2), EC 3.5.4.25
   3 H2O + GTP → Diphosphate + 2 H+ + Formate + 2,5-Diamino-6-(ribosylamino)-4-(3H)-pyrimidinone 5'-phosphate  (cytosol)
   Genes: ribA [b1277]

182. Diaminohydroxyphosphoribosylaminopryrimidine deaminase (25drapp) (DHPPDA2), EC 3.5.4.26
   2,5-Diamino-6-(ribosylamino)-4-(3H)-pyrimidinone 5'-phosphate + H2O + H+ → 5-Amino-6-(5'-phosphoribosylamino)uracil + Ammonium  (cytosol)
   Genes: ribD [b0414]

183. 5-amino-6-(5-phosphoribosylamino)uracil reductase (APRAUR), EC 1.1.1.193
   5-Amino-6-(5'-phosphoribosylamino)uracil + NADPH + H+ → NADP+ + 5-Amino-6-(5'-phosphoribitylamino)uracil  (cytosol)
   Genes: ribD [b0414]

184. Pyrimidine phosphatase (PMDPHT), EC 3.1.3.-, 3.1.3.104
   H2O + 5-Amino-6-(5'-phosphoribitylamino)uracil → 4-(1-D-Ribitylamino)-5-aminouracil + Phosphate  (cytosol)

185. GTP diphosphokinase (GTPDPK), EC 2.7.6.5
   GTP + ATP → Guanosine 3'-diphosphate 5'-triphosphate + AMP + H+  (cytosol)
   Genes: relA [b2784]

186. Guanosine 3'-diphosphate 5'-triphosphate 3'-diphosphatase (GDPTPDP), EC 3.1.7.2
   Guanosine 3'-diphosphate 5'-triphosphate + H2O → GTP + Diphosphate  (cytosol)
   Genes: spoT [b3650]

187. Guanosine-5'-triphosphate,3'-diphosphate diphosphatase (GTPDPDP), EC 3.6.1.11, 3.6.1.40
   Guanosine 3'-diphosphate 5'-triphosphate + H2O → Phosphate + H+ + Guanosine 3',5'-bis(diphosphate)  (cytosol)
   Genes: gpp [b3779]

188. Hydroxyethylthiazole kinase (HETZK), EC 2.7.1.50
   4-Methyl-5-(2-hydroxyethyl)-thiazole + ATP → 4-Methyl-5-(2-phosphoethyl)-thiazole + H+ + ADP  (cytosol)
   Genes: thiM [b2104]

189. Hydroxymethylpyrimidine kinase (ATP) (HMPK1), EC 2.7.1.49
   ATP + 4-Amino-5-hydroxymethyl-2-methylpyrimidine → 4-Amino-2-methyl-5-phosphomethylpyrimidine + H+ + ADP  (cytosol)
   Genes: thiD [b2103] or pdxK [b2418]

190. Isochorismate synthase (ICHORS_copy1), EC 5.4.4.2
   Chorismate ⇌ Isochorismate  (cytosol)
   Genes: menF [b2265]

191. Isochorismatase (ICHORT), EC 3.3.2.1
   Isochorismate + H2O → Pyruvate + 2,3-Dihydro-2,3-dihydroxybenzoate  (cytosol)
   Genes: entB [b0595]

192. Isochorismate synthase (ICHORS_copy2), EC 5.4.4.2
   Chorismate → Isochorismate  (cytosol)
   Genes: entC [b0593]

193. Lipoate-ATP adenylate transferase (LIPATPT), EC 2.7.7.63, 6.3.1.20
   Lipoate + ATP → Diphosphate + Lipoyl-AMP  (cytosol)
   Genes: lplA [b4386]

194. Lipoyl-adenylate protein ligase (LIPAMPL)
   Lipoyl-AMP → AMP + Lipoate (protein bound)  (cytosol)
   Genes: lplA [b4386]

195. Lipoyl(octanoyl) transferase (LIPOCT)
   H+ + Octanoyl-ACP (n-C8:0ACP) → Acyl carrier protein + Octanoate (protein bound)  (cytosol)
   Genes: lipB [b0630]

196. Malonyl-CoA methyltransferase (MALCOAMT)
   Malonyl-CoA + S-Adenosyl-L-methionine → S-Adenosyl-L-homocysteine + Malonyl-CoA methyl ester  (cytosol)
   Genes: bioC [b0777]

197. 3-Oxo-glutaryl-[ACP] methyl ester synthase (OGMEACPS)
   Malonyl-CoA methyl ester + Malonyl-[acyl-carrier protein] + H+ → 3-Oxo-glutaryl-[acyl-carrier protein] methyl ester + CoA + CO2  (cytosol)
   Genes: fabH [b1091]

198. 3-Oxo-glutaryl-[ACP] methyl ester reductase (OGMEACPR)
   NADPH + H+ + 3-Oxo-glutaryl-[acyl-carrier protein] methyl ester → 3-Hydroxyglutaryl-[acyl-carrier protein] methyl ester + NADP+  (cytosol)
   Genes: fabG [b1093]

199. 3-Oxo-glutaryl-[ACP] methyl ester dehydratase (OGMEACPD), EC 4.2.1.59
   3-Hydroxyglutaryl-[acyl-carrier protein] methyl ester → Enoylglutaryl-[acyl-carrier protein] methyl ester + H2O  (cytosol)
   Genes: fabZ [b0180]

200. Enoylglutaryl-[ACP] methyl ester reductase (EGMEACPR), EC 1.3.1.10
   Enoylglutaryl-[acyl-carrier protein] methyl ester + NADPH + H+ → NADP+ + Glutaryl-[acyl-carrier protein] methyl ester  (cytosol)
   Genes: fabI [b1288]

201. 3-Oxo-pimeloyl-[ACP] methyl ester synthase (OPMEACPS)
   Glutaryl-[acyl-carrier protein] methyl ester + Malonyl-[acyl-carrier protein] + H+ → Acyl carrier protein + 3-Oxo-pimeloyl-[acyl-carrier protein] methyl ester + CO2  (cytosol)
   Genes: fabB [b2323]

202. 3-Oxo-pimeloyl-[ACP] methyl ester reductase (OPMEACPR)
   NADPH + H+ + 3-Oxo-pimeloyl-[acyl-carrier protein] methyl ester → 3-Hydroxypimeloyl-[acyl-carrier protein] methyl ester + NADP+  (cytosol)
   Genes: fabG [b1093]

203. 3-Oxo-pimeloyl-[ACP] methyl ester dehydratase (OPMEACPD), EC 4.2.1.59
   3-Hydroxypimeloyl-[acyl-carrier protein] methyl ester → Enoylpimeloyl-[acyl-carrier protein] methyl ester + H2O  (cytosol)
   Genes: fabZ [b0180]

204. Enoylpimeloyl-[ACP] methyl ester reductase (EPMEACPR), EC 1.3.1.10
   Enoylpimeloyl-[acyl-carrier protein] methyl ester + NADPH + H+ → Pimeloyl-[acyl-carrier protein] methyl ester + NADP+  (cytosol)
   Genes: fabI [b1288]

205. Pimeloyl-[ACP] methyl ester esterase (PMEACPE), EC 3.1.1.85
   Pimeloyl-[acyl-carrier protein] methyl ester + H2O → Pimeloyl-[acyl-carrier protein] + Methanol  (cytosol)
   Genes: bioH [b3412]

206. 3-methyl-2-oxobutanoate hydroxymethyltransferase (MOHMT), EC 2.1.2.11
   H2O + 5,10-Methylenetetrahydrofolate + 3-Methyl-2-oxobutanoate → 5,6,7,8-Tetrahydrofolate + 2-Dehydropantoate  (cytosol)
   Genes: panB [b0134]

207. 2-dehydropantoate 2-reductase (DPR), EC 1.1.1.169
   NADPH + H+ + 2-Dehydropantoate → (R)-Pantoate + NADP+  (cytosol)
   Genes: panE [b0425] or ilvC [b3774]

208. NAD diphosphatase (NADDP), EC 3.6.1.22, 3.6.1.9
   H2O + NAD+ → NMN + AMP + 2 H+  (cytosol)
   Genes: nudC [b3996] or ligA [b2411]

209. Nicotinamide-nucleotide adenylyltransferase (NMNAT), EC 2.7.7.1, 2.7.7.18
   NMN + H+ + ATP → Diphosphate + NAD+  (cytosol)
   Genes: nadR [b4390] or nadD [b0639]

210. Nicotinamide-nucleotide amidase (NMNDA), EC 3.5.1.42
   H2O + NMN → Nicotinate D-ribonucleotide + Ammonium  (cytosol)

211. NMN nucleosidase (NMNN), EC 3.2.2.14
   NMN + H2O → Alpha-D-Ribose 5-phosphate + H+ + Nicotinamide  (cytosol)

212. Nicotinamidase (NNAM), EC 3.5.1.19
   H2O + Nicotinamide → Nicotinate + Ammonium  (cytosol)
   Genes: pncA [b1768]

213. NAD kinase (NADK), EC 2.7.1.23
   ATP + NAD+ → NADP+ + H+ + ADP  (cytosol)
   Genes: nadK [b2615]

214. NAD nucleosidase (NADN), EC 3.2.2.5, 3.2.2.6, 3.5.1.-
   H2O + NAD+ → H+ + ADPribose + Nicotinamide  (cytosol)

215. NADP phosphatase (NADPPPS), EC 3.1.3.-, 3.1.3.1, 3.1.3.2
   H2O + NADP+ → Phosphate + NAD+  (cytosol)

216. NAD synthase (nh3) (NADS1), EC 6.3.1.5, 6.3.5.1
   Deamino-NAD+ + ATP + Ammonium → Diphosphate + H+ + NAD+ + AMP  (cytosol)
   Genes: nadE [b1740]

217. Octanoate non-lipoylated apo domain ligase (OCTNLL)
   ATP + H+ + Octanoate (n-C8:0) → Diphosphate + AMP + Octanoate (protein bound)  (cytosol)
   Genes: lplA [b4386]

218. Thiamine kinase (TMK), EC 2.7.1.89
   Thiamin + ATP → Thiamin monophosphate + H+ + ADP  (cytosol)
   Genes: thiK [b1106]

219. Tyrosine lyase (TYRL), EC 4.1.99.19
   NADPH + L-Tyrosine + S-Adenosyl-L-methionine → NADP+ + 5'-Deoxyadenosine + Dehydroglycine + H+ + L-Methionine + P-Cresol  (cytosol)
   Genes: thiG [b3991]